Galactose metabolism in Staphylococcus aureus M0539
Subsystem of AGORA2 Staphylococcus aureus M0539, a genome-scale metabolic model of Staphylococcus aureus M0539, version 2.01. It holds 9 reactions and 6 genes.

1. 6-phospho-beta-galactosidase (6PGALSZ), EC 3.2.1.85
   H2O + Lactose 6-phosphate ⇌ 6-Phospho-D-galactose + D-glucose  (cytosol)

2. 6-phospho-beta-galactosidase (6PGALSZ2i), EC 3.2.1.85
   H2O + Lactose 6-phosphate ⇌ 6-Phospho-D-galactose + beta D-glucose  (cytosol)
   Genes: U1S_RS05450

3. galactose-6-phosphate isomerase (GAL6PI), EC 5.3.1.26
   6-Phospho-D-galactose ⇌ D-Tagatose 6-phosphate  (cytosol)

4. Galactitol-1-phosphate dehydrogenase (GLTPD), EC 1.1.1.251
   Galactitol 1-phosphate + NAD+ ⇌ H+ + NADH + D-Tagatose 6-phosphate  (cytosol)
   Genes: U1S_RS13775

5. Galactokinase (GALK), EC 2.7.1.6
   ATP + D-Galactose → ADP + D-galactopyranose 1-phosphate + H+  (cytosol)

6. UDPglucose-Hexose-1-Phosphate Uridylyltransferase (UGLT), EC 2.7.7.12
   D-galactopyranose 1-phosphate + UDPglucose ⇌ D-Glucose 1-phosphate + UDP-D-galactose(2-)  (cytosol)

7. UTP-Glucose-1-Phosphate Uridylyltransferase (GALU), EC 2.7.7.9
   D-Glucose 1-phosphate + H+ + UTP ⇌ Diphosphate + UDPglucose  (cytosol)
   Genes: U1S_RS06945

8. UDPglucose 4-Epimerase (UDPG4E), EC 5.1.3.2
   UDPglucose ⇌ UDP-D-galactose(2-)  (cytosol)
   Genes: U1S_RS08555 or U1S_RS08730

9. Tagatose-bisphosphate aldolase (TGBPA), EC 4.1.2.40
   D-Tagatose 1,6-biphosphate ⇌ Dihydroxyacetone phosphate + Glyceraldehyde 3-phosphate  (cytosol)
   Genes: U1S_RS05465

Genes: U1S_RS05450, U1S_RS06945, U1S_RS13775, U1S_RS05465, U1S_RS08555, U1S_RS08730